Lysine metabolism in Enterococcus faecalis ERV65
Subsystem of AGORA2 Enterococcus faecalis ERV65, a genome-scale metabolic model of Enterococcus faecalis ERV65, version 2.01. It holds 9 reactions and 14 genes.

1. Lysine biosynthesis AAA pathway 2/AcetylCoA to Lysine
   N2-Acetyl-L-aminoadipyl-delta-phosphate + Nicotinamide adenine dinucleotide phosphate - reduced -> N2-Acetyl-L-aminoadipate semialdehyde + Nicotinamide adenine dinucleotide phosphate + hydrogenphosphate  (cytosol)
   Genes: WP_002382160.1 or HMPREF1337_RS16545
   MetaNetX MNXR22677

2. N2-(D-1-carboxylethyl)-L-lysine:NADP+ oxidoreductase (L-lysine-forming)
   Water + Lysopine + Nicotinamide adenine dinucleotide phosphate <-> proton + L-lysine + Nicotinamide adenine dinucleotide phosphate - reduced + Pyruvate  (cytosol)
   Genes: WP_002383380.1 or WP_002382757.1 or HMPREF1337_RS12750 or HMPREF1337_RS17530

3. lysine decarboxylase, EC 4.1.1.18
   proton + L-lysine -> 1,5-Diaminopentane + Carbon dioxide  (cytosol)
   MetaNetX MNXR3346

4. 4-hydroxy-tetrahydrodipicolinate synthase
   L-Aspartate 4-semialdehyde + Pyruvate <-> 4-hydroxy-tetrahydrodipicolinate + Water + proton  (cytosol)
   Genes: 1134794.3.1028.peg or 1134794.3.2500.peg

5. 4-hydroxy-tetrahydrodipicolinate reductase
   4-hydroxy-tetrahydrodipicolinate + proton + Nicotinamide adenine dinucleotide - reduced <-> Water + Nicotinamide adenine dinucleotide + 2,3,4,5-Tetrahydrodipicolinate  (cytosol)
   Genes: 1134794.3.1313.peg

6. L,L-diaminopimelate aminotransferase (irreversible)
   L-glutamate + Water + proton + 2,3,4,5-Tetrahydrodipicolinate -> LL-2,6-Diaminoheptanedioate + 2-Oxoglutarate  (cytosol)
   Genes: 1134794.3.2549.peg

7. diaminopimelate epimerase, EC 5.1.1.7
   LL-2,6-Diaminoheptanedioate <-> meso-2,6-Diaminoheptanedioate  (cytosol)
   Genes: WP_002361202.1 or HMPREF1337_RS08705
   MetaNetX MNXR1432

8. Acetyl-L,L-diaminopimelate aminotransferase, EC 2.6.1.-
   2-Oxoglutarate + N6-Acetyl-LL-2,6-diaminoheptanedioate <-> N Acetyl L 2 amino 6 oxopimelate + L-glutamate  (cytosol)
   Genes: 1134794.3.2548.peg
   MetaNetX MNXR36038

9. N-acetyl-L,L-diaminopimelate deacetylase irreversible
   Water + N6-Acetyl-LL-2,6-diaminoheptanedioate -> LL-2,6-Diaminoheptanedioate + Acetate  (cytosol)
   Genes: 1134794.3.968_17.peg

Genes: 1134794.3.2549.peg, 1134794.3.1313.peg, 1134794.3.1028.peg, 1134794.3.2500.peg, WP_002382160.1, HMPREF1337_RS16545, 1134794.3.2548.peg, WP_002383380.1, WP_002382757.1, HMPREF1337_RS12750, HMPREF1337_RS17530, 1134794.3.968_17.peg, WP_002361202.1, HMPREF1337_RS08705